De Novo Triacylglycerol Biosynthesis TG(i-24:0/a-13:0/i-21:0) (SMP0042854, PW043758)

Organism: Homo sapiens
Category: Metabolic

Description:
A triglyceride (TG, triacylglycerol, TAG, or triacylglyceride) is an ester derived from glycerol and three fatty acids. Triglycerides are the main constituents of body fat in humans and other animals, as well as vegetable fat. They are also present in the blood to enable the bidirectional transference of adipose fat and blood glucose from the liver, and are a major component of human skin oils. (Wikipedia) De novo biosynthesis of triglycerides is also known as the phosphatidic acid pathway, and it is mainly associated with the liver and adipose tissue. All membrane-localized enzymes are coloured dark green in the image. First, dihydroxyacetone phosphate (or glycerone phosphate) from glycolysis is used by the cytosolic enzyme glycerol-3-phosphate dehydrogenase [NAD(+)] to synthesize sn-glycerol 3-phosphate. Second, the mitochondrial outer membrane enzyme glycerol-3-phosphate acyltransferase esterifies an acyl-group to the sn-1 position of sn-glycerol 3-phosphate to form 1-acyl-sn-glycerol 3-phosphate (lysophosphatidic acid or LPA). The next three steps are localized to the endoplasmic reticulum membrane. The enzyme 1-acyl-sn-glycerol-3-phosphate acyltransferase converts LPA into phosphatidic acid (1,2-diacyl-sn-glycerol 3-phosphate) by esterifying an acyl-group to the sn-2 position of the glycerol backbone. Next, magnesium-dependent phosphatidate phosphatase catalyzes the conversion of phosphatidic acid into diacylglycerol. Last, the enzyme diacylglycerol O-acyltransferase synthesizes triacylglycerol from diacylglycerol and a fatty acyl-CoA.

Proteins:
Glycerol-3-phosphate acyltransferase 1, mitochondrial (GPAM, Q9HCL2); Glycerol-3-phosphate dehydrogenase [NAD(+)], cytoplasmic (GPD1, P21695); 1-acyl-sn-glycerol-3-phosphate acyltransferase alpha (AGPAT1, Q99943); Diacylglycerol O-acyltransferase 1 (DGAT1, O75907); Phosphatidate phosphatase LPIN1 (LPIN1, Q14693)

Metabolites:
Anteisotridecanoyl-CoA; Coenzyme A; DG(i-24:0/a-13:0/0:0); Dihydroxyacetone phosphate; Glycerol 3-phosphate; Hydrogen Ion; Isoheneicosanoyl-CoA; Isotetracosanoyl-CoA; LPA(i-24:0/0:0); NAD; NADH; PA(i-24:0/a-13:0); Phosphate; TG(i-24:0/a-13:0/i-21:0); Water

Reactions:
1. NADH + Dihydroxyacetone phosphate + Hydrogen Ion => NAD + Glycerol 3-phosphate; catalysed by Glycerol-3-phosphate dehydrogenase [NAD(+)], cytoplasmic (GPD1)
2. Isotetracosanoyl-CoA + Glycerol 3-phosphate => Coenzyme A + LPA(i-24:0/0:0); catalysed by Glycerol-3-phosphate acyltransferase 1, mitochondrial (GPAM)
3. Anteisotridecanoyl-CoA + LPA(i-24:0/0:0) => Coenzyme A + PA(i-24:0/a-13:0); catalysed by 1-acyl-sn-glycerol-3-phosphate acyltransferase alpha (AGPAT1)
4. Water + PA(i-24:0/a-13:0) => DG(i-24:0/a-13:0/0:0) + Phosphate; catalysed by Phosphatidate phosphatase LPIN1 (LPIN1)
5. DG(i-24:0/a-13:0/0:0) + Isoheneicosanoyl-CoA => Coenzyme A + TG(i-24:0/a-13:0/i-21:0); catalysed by Diacylglycerol O-acyltransferase 1 (DGAT1)

Linked pathways:
Glycolysis via Dihydroxyacetone phosphate

References:
PMID 18238778, PMID 21873652, PMID 16214399, PMID 8944226, PMID 24549054, PMID 7772607, PMID 14702039, PMID 17974005